One subsystem of AGORA2 Staphylococcus aureus subsp aureus CBD 635, a genome-scale metabolic model of Staphylococcus aureus subsp aureus CBD 635, version 2.01: 7 reactions and 8 genes.

- 1-Pyrroline-5-carboxylate + 2 Water + Nicotinamide adenine dinucleotide => L-glutamate + proton + Nicotinamide adenine dinucleotide - reduced in the cytosol. 1-pyrroline-5-carboxylate dehydrogenase (EC 1.5.1.12), encoded by L230_RS18570.
- ATP + L-glutamate + Ammonium => ADP + L-glutamine + proton + hydrogenphosphate in the cytosol. Glutamine Synthetase (EC 6.3.1.2), encoded by 1331008.3.967_18.peg.
- 2 L-glutamate + Nicotinamide adenine dinucleotide phosphate <=> 2-Oxoglutarate + L-glutamine + proton + Nicotinamide adenine dinucleotide phosphate - reduced in the cytosol. L-Glutamate:NADP+ oxidoreductase (transaminating) (EC 1.4.1.13), encoded by L230_RS24880 and L230_RS24885.
- 2-Oxoglutarate + D-alanine <=> D-Glutamate + Pyruvate in the cytosol. D-alanine transaminase (EC 2.6.1.21), encoded by L230_RS15100.
- D-Glutamate <=> L-glutamate in the cytosol. glutamate racemase (EC 5.1.1.3), encoded by 1331008.3.1981.peg.
- 2-Oxoglutarate + L-glutamine + proton + Nicotinamide adenine dinucleotide - reduced => 2 L-glutamate + Nicotinamide adenine dinucleotide in the cytosol. glutamate synthase (NADH2) (EC 1.4.1.13), encoded by 1331008.3.2010_2.peg or 1331008.3.2011_1.peg.
- L-Glutamate 5-semialdehyde + Water + Nicotinamide adenine dinucleotide => L-glutamate + 2 proton + Nicotinamide adenine dinucleotide - reduced in the cytosol. 1-pyrroline-5-carboxylate dehydrogenase (EC 1.5.1.12), encoded by L230_RS18570.

Subsystem: Glutamate metabolism